AGORA2 Escherichia coli NC101: Urea cycle
Organism: Escherichia coli NC101
8 reactions and 18 genes.

- Acetyl-CoA + L-glutamate -> N-acetyl-L-glutamate(2-) + Coenzyme A + proton in the cytosol. N-acetylglutamate synthase (EC 2.3.1.1), encoded by 753642.3.301_1.peg.
- N(2)-acetyl-L-ornithine + Water <-> Acetate + Ornithine in the cytosol. Acetylornithine deacetylase, reversible (EC 3.5.1.14, 3.5.1.16), encoded by 753642.3.3214_10.peg or 753642.3.4604_8.peg or 753642.3.500_14.peg.
- L-arginine + Glycine <-> guanidinoacetic acid + Ornithine in the cytosol. Glycine Amidinotransferase, Cytosolic (EC 2.1.4.1), encoded by ECNC101_RS11425 or ECNC101_RS06815 or ECNC101_RS14650 or ECNC101_RS19565.
- Carbamoyl phosphate + Ornithine <-> L-citrulline + proton + hydrogenphosphate in the cytosol. ornithine carbamoyltransferase (EC 2.1.3.3), encoded by 753642.3.3784_21.peg or 753642.3.3789_21.peg.
- proton + Ornithine -> Carbon dioxide + Putrescine in the cytosol. Ornithine Decarboxylase (EC 4.1.1.17), encoded by (WP_001362902.1 or ECNC101_RS22710 or WP_000839787.1 or ECNC101_RS18965) or (ECNC101_RS22100 or WP_001120720.1).
- S-Adenosylmethioninamine + Putrescine -> 5-Methylthioadenosine + proton + Spermidine in the cytosol. Spermidine Synthase (EC 2.5.1.16), encoded by ECNC101_RS07380.
- 2-acetamido-5-oxopentanoate + Nicotinamide adenine dinucleotide phosphate + hydrogenphosphate <-> N-acetyl-L-gamma-glutamyl phosphate(3-) + proton + Nicotinamide adenine dinucleotide phosphate - reduced in the cytosol. N-acetyl-g-glutamyl-phosphate reductase (EC 1.2.1.38), encoded by 753642.3.1916_5.peg.
- L-Glutamate 5-semialdehyde -> 1-Pyrroline-5-carboxylate + Water + proton in the cytosol. L-Glutamate 5-Semialdehyde Dehydratase (Spontaneous), no gene assigned.

Genes: 753642.3.301_1.peg, 753642.3.3214_10.peg, 753642.3.4604_8.peg, 753642.3.500_14.peg, 753642.3.1916_5.peg, ECNC101_RS11425, ECNC101_RS06815, ECNC101_RS14650, ECNC101_RS19565, 753642.3.3784_21.peg, 753642.3.3789_21.peg, WP_001362902.1, ECNC101_RS22710, WP_000839787.1, ECNC101_RS18965, ECNC101_RS22100, WP_001120720.1, ECNC101_RS07380